Fatty acid biosynthesis in Streptococcus pyogenes Alab49
Subsystem of Path2Models BMID000000142060, a genome-scale metabolic model of Streptococcus pyogenes Alab49. It holds 43 reactions and 12 genes.
The model assigns no subsystems; reactions are grouped by the KEGG pathway of their KEGG reaction, so a group may be only a fragment of its pathway. Arrows are two-way because the pipeline did not curate directions.

reaction | equation | compartment | EC | gene rule | PMID
Hexadecanoyl-[acyl-carrier protein]:malonyl-CoA C-acyltransferase(decarboxylating, oxoacyl- and enoyl-reducing) | H(+) + NADH(2-) + trans-Hexadec-2-enoyl-[acp] <-> NAD(+) + palmitoyl-[acyl-carrier protein] | intracellular | 1.3.1.9, 2.3.1.86 | SPYALAB49_001485 | -
R07762 | CO(2) + 3-Oxostearoyl-[acp] + holo-[acyl-carrier protein] <-> carboxyacetyl-[acyl-carrier protein] + palmitoyl-[acyl-carrier protein] | intracellular | 2.3.1.179, 2.3.1.199, 2.3.1.41 | SPYALAB49_001482 | -
Hexadecanoyl-[acyl-carrier protein:malonyl-CoA C-acyltransferase(decarboxylating, oxoacyl- and enoyl-reducing and thioester-hydrolysing) | H(+) + trans-Hexadec-2-enoyl-[acp] + NADPH <-> NADP(+) + palmitoyl-[acyl-carrier protein] | intracellular | 1.3.1.10, 2.3.1.85 | SPYALAB49_001485 | -
R07763 | H(+) + 3-Oxostearoyl-[acp] + NADPH <-> 3-Hydroxyoctadecanoyl-[acp] + NADP(+) | intracellular | 1.1.1.100 | SPYALAB49_000389 or SPYALAB49_001483 | -
R07764 | H2O + (2E)-Octadecenoyl-[acp] <-> 3-Hydroxyoctadecanoyl-[acp] | intracellular | 4.2.1.134 | SPYALAB49_001480 | -
(3R)-3-Hydroxypalmitoyl-[acyl-carrier-protein]:NADP+ oxidoreductase | H(+) + 3-oxopalmitoyl-[acyl-carrier protein] + NADPH <-> (3R)-3-Hydroxypalmitoyl-[acyl-carrier protein] + NADP(+) | intracellular | 1.1.1.100, 2.3.1.85, 2.3.1.86 | SPYALAB49_000389 or SPYALAB49_001483 | -
(3R)-3-Hydroxypalmitoyl-[acyl-carrier-protein] hydro-lyase | H2O + trans-Hexadec-2-enoyl-[acp] <-> (3R)-3-Hydroxypalmitoyl-[acyl-carrier protein] | intracellular | 2.3.1.85, 2.3.1.86, 4.2.1.59, 4.2.1.61 | SPYALAB49_001480 | -
(3R)-3-Hydroxytetradecanoyl-[acyl-carrier-protein]:NADP+ oxidoreductase | H(+) + 3-Oxotetradecanoyl-[acp] + NADPH <-> (3R)-3-Hydroxytetradecanoyl-[acyl-carrier protein] + NADP(+) | intracellular | 1.1.1.100, 2.3.1.85, 2.3.1.86 | SPYALAB49_000389 or SPYALAB49_001483 | -
(3R)-3-Hydroxypalmitoyl-[acyl-carrier-protein] hydro-lyase | H2O + trans-Tetradec-2-enoyl-[acp] <-> (3R)-3-Hydroxytetradecanoyl-[acyl-carrier protein] | intracellular | 2.3.1.85, 2.3.1.86, 4.2.1.59, 4.2.1.61 | SPYALAB49_001480 | -
(3R)-3-Hydroxydodecanoyl-[acyl-carrier-protein]:NADP+ oxidoreductase | H(+) + 3-Oxododecanoyl-[acp] + NADPH <-> (R)-3-Hydroxydodecanoyl-[acp] + NADP(+) | intracellular | 1.1.1.100, 2.3.1.85, 2.3.1.86 | SPYALAB49_000389 or SPYALAB49_001483 | -
(3R)-3-Hydroxybutanoyl-[acyl-carrier-protein] hydro-lyase | H2O + trans-Dodec-2-enoyl-[acp] <-> (R)-3-Hydroxydodecanoyl-[acp] | intracellular | 2.3.1.85, 2.3.1.86, 4.2.1.58, 4.2.1.59, 4.2.1.60, 4.2.1.61 | SPYALAB49_001480 | -
(3R)-3-Hydroxydecanoyl-[acyl-carrier-protein]:NADP+ oxidoreductase | H(+) + 3-Oxodecanoyl-[acp] + NADPH <-> (3R)-3-Hydroxydecanoyl-[acyl-carrier protein] + NADP(+) | intracellular | 1.1.1.100, 2.3.1.85, 2.3.1.86 | SPYALAB49_000389 or SPYALAB49_001483 | -
(3R)-3-Hydroxybutanoyl-[acyl-carrier-protein] hydro-lyase | H2O + trans-Dec-2-enoyl-[acp] <-> (3R)-3-Hydroxydecanoyl-[acyl-carrier protein] | intracellular | 2.3.1.85, 2.3.1.86, 4.2.1.58, 4.2.1.59, 4.2.1.60, 4.2.1.61 | SPYALAB49_001480 | -
(3R)-3-Hydroxyoctanoyl-[acyl-carrier-protein]:NADP+ oxidoreductase | H(+) + 3-Oxooctanoyl-[acp] + NADPH <-> (3R)-3-Hydroxyoctanoyl-[acyl-carrier protein] + NADP(+) | intracellular | 1.1.1.100, 2.3.1.85, 2.3.1.86 | SPYALAB49_000389 or SPYALAB49_001483 | -
(3R)-3-Hydroxybutanoyl-[acyl-carrier-protein] hydro-lyase | H2O + trans-Oct-2-enoyl-[acp] <-> (3R)-3-Hydroxyoctanoyl-[acyl-carrier protein] | intracellular | 2.3.1.85, 2.3.1.86, 4.2.1.58, 4.2.1.59, 4.2.1.61 | SPYALAB49_001480 | -
(3R)-3-Hydroxyhexanoyl-[acyl-carrier-protein]:NADP+ oxidoreductase | H(+) + 3-Oxohexanoyl-[acp] + NADPH <-> (R)-3-Hydroxyhexanoyl-[acp] + NADP(+) | intracellular | 1.1.1.100, 2.3.1.85, 2.3.1.86 | SPYALAB49_000389 or SPYALAB49_001483 | -
(3R)-3-Hydroxybutanoyl-[acyl-carrier-protein] hydro-lyase | H2O + trans-Hex-2-enoyl-[acp] <-> (R)-3-Hydroxyhexanoyl-[acp] | intracellular | 2.3.1.85, 2.3.1.86, 4.2.1.58, 4.2.1.59 | SPYALAB49_001480 | -
(3R)-3-Hydroxybutanoyl-[acyl-carrier protein]:NADP+ oxidoreductase | H(+) + acetoacetyl-[acyl-carrier protein] + NADPH <-> NADP(+) + (3R)-3-Hydroxybutanoyl-[acyl-carrier protein] | intracellular | 1.1.1.100, 2.3.1.85, 2.3.1.86 | SPYALAB49_000389 or SPYALAB49_001483 | -
(3R)-3-Hydroxybutanoyl-[acyl-carrier-protein] hydro-lyase | H2O + But-2-enoyl-[acyl-carrier protein] <-> (3R)-3-Hydroxybutanoyl-[acyl-carrier protein] | intracellular | 4.2.1.58, 4.2.1.59 | SPYALAB49_001480 | -
Tetradecanoyl-[acyl-carrier protein]:malonyl-CoA C-acyltransferase(decarboxylating, oxoacyl- and enoyl-reducing and thioester-hydrolysing) | H(+) + trans-Tetradec-2-enoyl-[acp] + NADPH <-> NADP(+) + myristoyl-[acyl-carrier protein] | intracellular | 1.3.1.10, 2.3.1.85 | SPYALAB49_001485 | -
Tetradecanoyl-[acyl-carrier protein]:malonyl-CoA C-acyltransferase(decarboxylating, oxoacyl- and enoyl-reducing) | H(+) + NADH(2-) + trans-Tetradec-2-enoyl-[acp] <-> myristoyl-[acyl-carrier protein] + NAD(+) | intracellular | 1.3.1.9, 2.3.1.86 | SPYALAB49_001485 | -
Tetradecanoyl-[acyl-carrier protein]:malonyl-[acyl-carrier-protein] C-acyltransferase (decarboxylating) | CO(2) + 3-oxopalmitoyl-[acyl-carrier protein] + holo-[acyl-carrier protein] <-> carboxyacetyl-[acyl-carrier protein] + myristoyl-[acyl-carrier protein] | intracellular | 2.3.1.179, 2.3.1.180, 2.3.1.41, 2.3.1.85, 2.3.1.86 | SPYALAB49_001482 | -
Acyl-[acyl-carrier-protein]:malonyl-[acyl-carrier-protein] C-acyltransferase (decarboxylating) | acetyl-[acyl-carrier protein] + carboxyacetyl-[acyl-carrier protein] <-> acetoacetyl-[acyl-carrier protein] + CO(2) + holo-[acyl-carrier protein] | intracellular | 2.3.1.179, 2.3.1.180, 2.3.1.41, 2.3.1.85, 2.3.1.86 | SPYALAB49_001487 or SPYALAB49_001482 | -
acetyl-CoA:[acyl-carrier-protein] S-acetyltransferase | CoA + acetyl-[acyl-carrier protein] <-> acetyl-CoA(4-) + holo-[acyl-carrier protein] | intracellular | 2.3.1.179, 2.3.1.180, 2.3.1.38, 2.3.1.41, 2.3.1.85, 2.3.1.86 | SPYALAB49_001487 | -
dodecanoyl-[acyl-carrier-protein]:malonyl-[acyl-carrier-protein] C-acyltransferase (decarboxylating) | CO(2) + 3-Oxotetradecanoyl-[acp] + holo-[acyl-carrier protein] <-> carboxyacetyl-[acyl-carrier protein] + a dodecanoyl-[acp] | intracellular | 2.3.1.179, 2.3.1.180, 2.3.1.41, 2.3.1.85, 2.3.1.86 | SPYALAB49_001482 | -
Dodecanoyl-[acyl-carrier protein]:malonyl-CoA C-acyltransferase(decarboxylating, oxoacyl- and enoyl-reducing) | H(+) + NADH(2-) + trans-Dodec-2-enoyl-[acp] <-> a dodecanoyl-[acp] + NAD(+) | intracellular | 1.3.1.9, 2.3.1.86 | SPYALAB49_001485 | -
Dodecanoyl-[acyl-carrier protein]: malonyl-CoA C-acyltransferase(decarboxylating, oxoacyl- and enoyl-reducing and thioester-hydrolysing) | H(+) + trans-Dodec-2-enoyl-[acp] + NADPH <-> NADP(+) + a dodecanoyl-[acp] | intracellular | 1.3.1.10, 2.3.1.85 | SPYALAB49_001485 | -
Decanoyl-[acyl-carrier protein]:malonyl-CoA C-acyltransferase(decarboxylating, oxoacyl- and enoyl-reducing and thioester-hydrolysing) | H(+) + trans-Dec-2-enoyl-[acp] + NADPH <-> decanoyl-[acyl-carrier protein] + NADP(+) | intracellular | 1.3.1.10, 2.3.1.85 | SPYALAB49_001485 | -
Decanoyl-[acyl-carrier protein]:malonyl-CoA C-acyltransferase(decarboxylating, oxoacyl- and enoyl-reducing) | H(+) + NADH(2-) + trans-Dec-2-enoyl-[acp] <-> decanoyl-[acyl-carrier protein] + NAD(+) | intracellular | 1.3.1.9, 2.3.1.86 | SPYALAB49_001485 | -
Decanoyl-[acyl-carrier protein]:malonyl-[acyl-carrier-protein] C-acyltransferase (decarboxylating) | CO(2) + 3-Oxododecanoyl-[acp] + holo-[acyl-carrier protein] <-> decanoyl-[acyl-carrier protein] + carboxyacetyl-[acyl-carrier protein] | intracellular | 2.3.1.179, 2.3.1.180, 2.3.1.41, 2.3.1.85, 2.3.1.86 | SPYALAB49_001482 | -
Octanoyl-[acyl-carrier protein]:malonyl-[acyl-carrier-protein] C-acyltransferase (decarboxylating) | CO(2) + 3-Oxodecanoyl-[acp] + holo-[acyl-carrier protein] <-> carboxyacetyl-[acyl-carrier protein] + octanoyl-[acyl-carrier protein] | intracellular | 2.3.1.179, 2.3.1.180, 2.3.1.41, 2.3.1.85, 2.3.1.86 | SPYALAB49_001482 | -
hexanoyl-[acyl-carrier protein]:malonyl-[acyl-carrier-protein] C-acyltransferase (decarboxylating) | CO(2) + 3-Oxooctanoyl-[acp] + holo-[acyl-carrier protein] <-> carboxyacetyl-[acyl-carrier protein] + Hexanoyl-[acp] | intracellular | 2.3.1.179, 2.3.1.180, 2.3.1.41, 2.3.1.85, 2.3.1.86 | SPYALAB49_001482 | -
Hexanoyl-[acyl-carrier protein]:malonyl-CoA C-acyltransferase(decarboxylating, oxoacyl- and enoyl-reducing) | H(+) + NADH(2-) + trans-Hex-2-enoyl-[acp] <-> Hexanoyl-[acp] + NAD(+) | intracellular | 1.3.1.9, 2.3.1.86 | SPYALAB49_001485 | -
Hexanoyl-[acyl-carrier protein]:oxoacyl- and enoyl-reducing and thioester-hydrolysing) | H(+) + trans-Hex-2-enoyl-[acp] + NADPH <-> Hexanoyl-[acp] + NADP(+) | intracellular | 1.3.1.10, 2.3.1.85 | SPYALAB49_001485 | -
Octanoyl-[acyl-carrier protein]:malonyl-CoA C-acyltransferase(decarboxylating, oxoacyl- and enoyl-reducing and thioester-hydrolysing) | H(+) + trans-Oct-2-enoyl-[acp] + NADPH <-> NADP(+) + octanoyl-[acyl-carrier protein] | intracellular | 1.3.1.10, 2.3.1.85 | SPYALAB49_001485 | -
Butyryl-[acyl-carrier protein]:malonyl-CoA C-acyltransferase(decarboxylating, oxoacyl- and enoyl-reducing and thioester-hydrolysing) | H(+) + But-2-enoyl-[acyl-carrier protein] + NADPH <-> Butyryl-[acp] + NADP(+) | intracellular | 1.3.1.10 | SPYALAB49_001485 | -
Butyryl-[acyl-carrier protein]:malonyl-CoA C-acyltransferase(decarboxylating, oxoacyl- and enoyl-reducing) | H(+) + NADH(2-) + But-2-enoyl-[acyl-carrier protein] <-> Butyryl-[acp] + NAD(+) | intracellular | 1.3.1.9, 2.3.1.86 | SPYALAB49_001485 | -
butyryl-[acyl-carrier protein]:malonyl-[acyl-carrier-protein] C-acyltransferase (decarboxylating) | CO(2) + 3-Oxohexanoyl-[acp] + holo-[acyl-carrier protein] <-> carboxyacetyl-[acyl-carrier protein] + Butyryl-[acp] | intracellular | 2.3.1.179, 2.3.1.180, 2.3.1.41, 2.3.1.85, 2.3.1.86 | SPYALAB49_001482 | -
Malonyl-CoA:[acyl-carrier-protein] S-malonyltransferase | CoA + carboxyacetyl-[acyl-carrier protein] <-> malonyl-CoA(5-) + holo-[acyl-carrier protein] | intracellular | 2.3.1.0, 2.3.1.39, 2.3.1.85, 2.3.1.86 | SPYALAB49_001484 | -
Acetyl-CoA:carbon-dioxide ligase (ADP-forming) | H(+) + malonyl-CoA(5-) + ADP + phosphate <-> acetyl-CoA(4-) + ATP + bicarbonate | intracellular | 6.4.1.2 | SPYALAB49_001477 or SPYALAB49_001478 or SPYALAB49_001479 or SPYALAB49_001481 | -
Octanoyl-[acyl-carrier protein]:malonyl-CoA C-acyltransferase(decarboxylating, oxoacyl- and enoyl-reducing) | H(+) + NADH(2-) + trans-Oct-2-enoyl-[acp] <-> NAD(+) + octanoyl-[acyl-carrier protein] | intracellular | 1.3.1.9, 2.3.1.86 | SPYALAB49_001485 | -
R07765 | H(+) + NADH(2-) + (2E)-Octadecenoyl-[acp] <-> Octadecanoyl-[acyl-carrier protein] + NAD(+) | intracellular | 1.3.1.93 | SPYALAB49_001485 | -
Palmitate:CoA ligase (AMP-forming) | diphosphate(3-) + AMP + palmitoyl-CoA <-> palmitate + CoA + ATP | intracellular | 6.2.1.12, 6.2.1.3 | SPYALAB49_000474 | -